Cardiolipin Biosynthesis CL(8:0/10:0/15:0/i-18:0) (SMP0667192)

Organism: Rattus norvegicus
Category: Metabolite Pathway / Metabolic
Propagated by homology from SMP0226289

Summary
Cardiolipin (CL) is an important component of the inner mitochondrial membrane where it constitutes about 20% of the total lipid composition. It is essential for the optimal function of numerous enzymes that are involved in mitochondrial energy metabolism (Wikipedia). Cardiolipin biosynthesis occurs mainly in the mitochondria, but there also exists an alternative synthesis route for CDP-diacylglycerol that takes place in the endoplasmic reticulum. This second route may supplement this pathway. All membrane-localized enzymes are coloured dark green in the image. First, dihydroxyacetone phosphate (or glycerone phosphate) from glycolysis is used by the cytosolic enzyme glycerol-3-phosphate dehydrogenase [NAD(+)] to synthesize sn-glycerol 3-phosphate. Second, the mitochondrial outer membrane enzyme glycerol-3-phosphate acyltransferase esterifies an acyl-group to the sn-1 position of sn-glycerol 3-phosphate to form 1-acyl-sn-glycerol 3-phosphate (lysophosphatidic acid or LPA). Third, the enzyme 1-acyl-sn-glycerol-3-phosphate acyltransferase converts LPA into phosphatidic acid (PA or 1,2-diacyl-sn-glycerol 3-phosphate) by esterifying an acyl-group to the sn-2 position of the glycerol backbone. PA is then transferred to the inner mitochondrial membrane to continue cardiolipin synthesis. Fourth, magnesium-dependent phosphatidate cytidylyltransferase catalyzes the conversion of PA into CDP-diacylglycerol. Fifth, CDP-diacylglycerol--glycerol-3-phosphate 3-phosphatidyltransferase synthesizes phosphatidylglycerophosphate (PGP). Sixth, phosphatidylglycerophosphatase and protein-tyrosine phosphatase dephosphorylates PGP to form phosphatidylglycerol (PG). Last, cardiolipin synthase catalyzes the synthesis of cardiolipin by transferring a phosphatidyl group from a second CDP-diacylglycerol to PG. It requires a divalent metal cation cofactor.

References
PMID 15057822, PMID 22673903, PMID 15489334, PMID 15632090